Lactobacillus paracasei subsp. paracasei Lpp225 (Tjmoutinho/Lactobacillus): Primary bile acid biosynthesis
Organism: Lacticaseibacillus paracasei subsp. paracasei Lpp225
6 reactions and 3 genes.
The model file names no subsystems; reactions are grouped by the subsystem or pathway that their identifiers have in BiGG, VMH, KEGG or MetaCyc, so a group may be only a fragment of its pathway.

1. chenodeoxycholoyltaurine amidohydrolase (rxn02796_c), EC 3.5.1.24, 3.5.1.74
   H2O + Taurochenodeoxycholate ⇌ Taurine + Chenodiol  (cytosol)
   Genes: 1256225_._3_._peg_._2893 or 1256225_._3_._peg_._638

2. Taurocholate amidohydrolase (rxn02015_c), EC 3.5.1.24
   H2O + Taurocholate ⇌ Taurine + Cholate  (cytosol)
   Genes: 1256225_._3_._peg_._2893 or 1256225_._3_._peg_._638

3. Glycocholate amidohydrolase (rxn04068_c), EC 3.5.1.24
   H2O + Glycocholate ⇌ Glycine + Cholate  (cytosol)
   Genes: 1256225_._3_._peg_._2893 or 1256225_._3_._peg_._638

4. Glycochenodeoxycholate amidohydrolase (rxn02795_c), EC 3.5.1.24
   H2O + Glycochenodeoxycholate ⇌ Glycine + Chenodiol  (cytosol)
   Genes: 1256225_._3_._peg_._2893 or 1256225_._3_._peg_._638

5. 3alpha,7alpha,12alpha-trihydroxy-5beta-cholanoyl-CoA:propanoyl-CoA C-acyltransferase (rxn02639_c), EC 2.3.1.176
   Propionyl-CoA + Choloyl-CoA ⇌ CoA + 3alpha,7alpha,12alpha-Trihydroxy-5beta-24-oxocholestanoyl-CoA  (cytosol)
   Genes: 1256225_._3_._peg_._2551

6. Propanoyl-CoA:acetyl-CoA C-acyltransferase (rxn14138_c), EC 2.3.1.176
   Propionyl-CoA + Chenodeoxycholoyl-CoA ⇌ CoA + 3alpha,7alpha-Dihydroxy-5beta-24-oxocholestanoyl-CoA  (cytosol)
   Genes: 1256225_._3_._peg_._2551